One subsystem of R_gnavus (DriesClose/Validation-PaRMMoSaHN), a genome-scale metabolic model of an organism or community that the file does not name: 7 reactions and 2 genes.

1. L-Cysteine hydrogen-sulfide-lyase (deaminating; pyruvate-forming), EC 4.4.1.1, 4.2.1.15
   H2O + L-Cysteine -> H+ + Pyruvate + NH3 + H2S  (cytosol)
   Genes: BPNJPA_09045 or BPNJPA_14750

2. L-Cystine L-Cysteine-lyase (deaminating), EC 4.4.1.1, 4.2.1.15
   H2O + L-Cystine <-> Pyruvate + NH3 + Thiocysteine  (cytosol)
   Genes: BPNJPA_09045 or BPNJPA_14750

3. Cystathionine L-homocysteine-lyase (deaminating), EC 4.4.1.13, 4.4.1.6, 4.4.1.8
   H2O + Cystathionine -> Pyruvate + NH3 + Homocysteine  (cytosol)
   Genes: BPNJPA_09045

4. Selenocystathionine L-homocysteine-lyase (deaminating), EC 4.4.1.13, 4.4.1.6, 4.4.1.8
   H2O + Selenocystathionine -> Pyruvate + NH3 + Selenohomocysteine  (cytosol)
   Genes: BPNJPA_09045

5. S-Alkyl-L-cysteine alkylthiol-lyase (deaminating), EC 4.4.1.13, 4.4.1.6, 4.4.1.8
   H2O + H+ + S-Alkyl-L-cysteine -> Pyruvate + NH3 + Alkyl thiol  (cytosol)
   Genes: BPNJPA_09045

6. RS-CH2-CH(NH3+)COO- thiol-lyase (deaminating), EC 4.4.1.13, 4.4.1.6, 4.4.1.8
   H2O + H+ + S-Aryl-L-cysteine -> Pyruvate + NH3 + RSH  (cytosol)
   Genes: BPNJPA_09045

7. L-cystathionine L-homocysteine-lyase (deaminating; pyruvate-forming), EC 4.4.1.13, 4.4.1.6, 4.4.1.8
   H2O + (2R)-2-azaniumyl-4-{[(2R)-2-azaniumyl-2-carboxylatoethyl]sulfanyl}butanoate -> Pyruvate + NH3 + Homocysteine  (cytosol)
   Genes: BPNJPA_09045

Genes: BPNJPA_09045, BPNJPA_14750

Subsystem: felinine and 3-methyl-3-sulfanylbutan-1-ol biosynthesis